Murein Biosynthesis in an organism or community that the file does not name
Subsystem of P3_B1 (Mvgnu/glyclact), a genome-scale metabolic model of an organism or community that the file does not name. It holds 7 reactions and 3 genes.
The model file names no subsystems; reactions are grouped by the subsystem or pathway that their identifiers have in BiGG, VMH, KEGG or MetaCyc, so a group may be only a fragment of its pathway.

- H2O + Two linked disacharide pentapeptide and tripeptide murein units (uncrosslinked, middle of chain) => D-Alanine + Two linked disacharide tetrapeptide and tripeptide murein units (uncrosslinked, middle of chain) in the periplasm. Murein D,D-carboxypeptidase (murein5p3p) (periplasm) (EC 3.4.16.4), encoded by HABNMBOG_01070 or HABNMBOG_02576. MetaNetX MNXR143209.
- 2 Undecaprenyl-diphospho-N-acetylmuramoyl-(N-acetylglucosamine)-L-ala-D-glu-meso-2,6-diaminopimeloyl-D-ala-D-ala [cytosol] => 2 H+ [cytosol] + Two linked disacharide pentapeptide murein units (uncrosslinked, middle of chain) [periplasm] + 2 Undecaprenyl diphosphate [cytosol]. Murein polymerizing transglycosylase, encoded by HABNMBOG_01618. MetaNetX MNXR143249.
- Two linked disacharide pentapeptide murein units (uncrosslinked, middle of chain) => D-Alanine + Two disacharide linked murein units, pentapeptide crosslinked tetrapeptide (A2pm->D-ala) (middle of chain) in the periplasm. Murein crosslinking transpeptidase 1A:(A2pm->D-ala) (periplasm), no gene assigned. MetaNetX MNXR101426.
- H2O + Two disacharide linked murein units, pentapeptide crosslinked tetrapeptide (A2pm->D-ala) (middle of chain) => D-Alanine + Two disacharide linked murein units, tetrapeptide corsslinked tetrapeptide (A2pm->D-ala) (middle of chain) in the periplasm. Murein D,D-carboxypeptidase (murein5px4p) (periplasm) (EC 3.4.16.4), encoded by HABNMBOG_01070 or HABNMBOG_02576. MetaNetX MNXR143206.
- Two linked disacharide pentapeptide murein units (uncrosslinked, middle of chain) => D-Alanyl-D-alanine + Two disacharide linked murein units, pentapeptide corsslinked tripeptide (A2pm->A2pm) (middle of chain) in the periplasm. Murein crosslinking transpeptidase 1B:(A2pm->A2pm) (periplasm), no gene assigned. MetaNetX MNXR143204.
- H2O + Two linked disacharide pentapeptide murein units (uncrosslinked, middle of chain) => D-Alanine + Two linked disacharide pentapeptide and tetrapeptide murein units (uncrosslinked, middle of chain) in the periplasm. Murein D,D-carboxypeptidase (murein5p5p) (periplasm) (EC 3.4.16.4), encoded by HABNMBOG_01070 or HABNMBOG_02576. MetaNetX MNXR101431.
- H2O + Two linked disacharide pentapeptide and tetrapeptide murein units (uncrosslinked, middle of chain) => D-Alanine + Two linked disacharide tetrapeptide murein units (uncrosslinked, middle of chain) in the periplasm. Murein D,D-carboxypeptidase (murein5p4p) (periplasm) (EC 3.4.16.4), encoded by HABNMBOG_01070 or HABNMBOG_02576. MetaNetX MNXR143208.

Genes: HABNMBOG_01070, HABNMBOG_02576, HABNMBOG_01618